Cofactor and Prosthetic Group Biosynthesis in an organism or community that the file does not name
Subsystem of SRR9220474.asm1 (Gibbons-Lab/2021_microbiome_course_data), a genome-scale metabolic model of an organism or community that the file does not name. It holds 98 reactions and 68 genes.
The model file names no subsystems; reactions are grouped by the subsystem or pathway that their identifiers have in BiGG, VMH, KEGG or MetaCyc, so a group may be only a fragment of its pathway.

1. 4-amino-4-deoxychorismate synthase (ADCS), EC 2.6.1.85
   Chorismate + L-Glutamine → 4-amino-4-deoxychorismate + L-Glutamate  (cytosol)
   Genes: k141_27_108 or k141_7_36 or (k141_27_108 and k141_7_36)

2. 4-aminobenzoate synthase (ADCL), EC 4.1.3.38
   4-amino-4-deoxychorismate → 4-Aminobenzoate + H+ + Pyruvate  (cytosol)
   Genes: k141_26_61 or k141_7_36

3. Dihydropteroate synthase (DHPS2), EC 2.5.1.15
   4-Aminobenzoate + 6-hydroxymethyl-dihydropterin pyrophosphate → Dihydropteroate + Diphosphate  (cytosol)
   Genes: k141_21_266

4. Dihydrofolate synthase (DHFS), EC 6.3.2.12, 6.3.2.17
   ATP + Dihydropteroate + L-Glutamate → ADP + 7,8-Dihydrofolate + H+ + Phosphate  (cytosol)
   Genes: k141_25_115

5. Dihydrofolate reductase (DHFR), EC 1.5.1.3
   7,8-Dihydrofolate + H+ + NADPH ⇌ NADP+ + 5,6,7,8-Tetrahydrofolate  (cytosol)
   Genes: k141_21_243 or k141_21_244 or k141_21_266

6. 1-deoxy-D-xylulose 5-phosphate synthase (DXPS), EC 2.2.1.7
   Glyceraldehyde 3-phosphate + H+ + Pyruvate → CO2 + 1-deoxy-D-xylulose 5-phosphate  (cytosol)
   Genes: k141_26_279

7. 1-deoxy-D-xylulose reductoisomerase (DXPRIi), EC 1.1.1.267
   1-deoxy-D-xylulose 5-phosphate + H+ + NADPH → 2-C-methyl-D-erythritol 4-phosphate + NADP+  (cytosol)
   Genes: k141_25_197

8. 2-C-methyl-D-erythritol 4-phosphate cytidylyltransferase (MEPCT), EC 2.7.7.60
   2-C-methyl-D-erythritol 4-phosphate + CTP + H+ → 4-(cytidine 5'-diphospho)-2-C-methyl-D-erythritol + Diphosphate  (cytosol)
   Genes: k141_21_114

9. 4-(cytidine 5'-diphospho)-2-C-methyl-D-erythritol kinase (CDPMEK), EC 2.7.1.148
   4-(cytidine 5'-diphospho)-2-C-methyl-D-erythritol + ATP → 2-phospho-4-(cytidine 5'-diphospho)-2-C-methyl-D-erythritol + ADP + H+  (cytosol)
   Genes: k141_22_6

10. 2-C-methyl-D-erythritol 2,4-cyclodiphosphate synthase (MECDPS), EC 4.6.1.12
   2-phospho-4-(cytidine 5'-diphospho)-2-C-methyl-D-erythritol → 2-C-methyl-D-erythritol 2,4-cyclodiphosphate + CMP  (cytosol)
   Genes: k141_26_99

11. 2C-methyl-D-erythritol 2,4 cyclodiphosphate dehydratase (MECDPDH2)
   2-C-methyl-D-erythritol 2,4-cyclodiphosphate + NADH → 1-hydroxy-2-methyl-2-(E)-butenyl 4-diphosphate + H2O + NAD+  (cytosol)
   Genes: k141_25_196

12. 1-hydroxy-2-methyl-2-(E)-butenyl 4-diphosphate reductase (dmpp) (DMPPS), EC 1.17.1.2
   1-hydroxy-2-methyl-2-(E)-butenyl 4-diphosphate + H+ + NADH → Dimethylallyl diphosphate + H2O + NAD+  (cytosol)
   Genes: k141_25_109 or k141_26_94

13. Dimethylallyltranstransferase (DMATT), EC 2.5.1.1
   Dimethylallyl diphosphate + Isopentenyl diphosphate → Geranyl diphosphate + Diphosphate  (cytosol)
   Genes: k141_25_49

14. Geranyltranstransferase (GRTT), EC 2.5.1.10
   Geranyl diphosphate + Isopentenyl diphosphate → Farnesyl diphosphate + Diphosphate  (cytosol)
   Genes: k141_25_193 or k141_25_49

15. Octaprenyl pyrophosphate synthase (OCTDPS), EC 2.5.1.90
   Farnesyl diphosphate + 5 Isopentenyl diphosphate → All-trans-Octaprenyl diphosphate + 5 Diphosphate  (cytosol)
   Genes: k141_25_49

16. 1,4-dihydroxy-2-naphthoate octaprenyltransferase (DHNAOT)
   1,4-Dihydroxy-2-naphthoate + All-trans-Octaprenyl diphosphate → 2-Demethylmenaquinone 8 + CO2 + H+ + Diphosphate  (cytosol)
   Genes: k141_21_232

17. S-adenosylmethione:2-demethylmenaquinone methyltransferase (AMMQT8_2)
   2-Demethylmenaquinone 8 + S-Adenosyl-L-methionine → S-Adenosyl-L-homocysteine + H+ + Menaquinone 8  (cytosol)

18. L-aspartate oxidase (ASPO4)
   L-Aspartate + Menaquinone 8 → H+ + Iminoaspartate + Menaquinol 8  (cytosol)

19. Quinolinate synthase (QULNS), EC 2.5.1.72
   Dihydroxyacetone phosphate + Iminoaspartate → 2 H2O + Phosphate + Quinolinate  (cytosol)

20. Nicotinate-nucleotide diphosphorylase (carboxylating) (NNDPR), EC 2.4.2.19
   2 H+ + 5-Phospho-alpha-D-ribose 1-diphosphate + Quinolinate → CO2 + Nicotinate D-ribonucleotide + Diphosphate  (cytosol)

21. 1,4-dihydroxy-2-naphthoate octaprenyltransferase (DHNAOT4), EC 2.5.1.74
   1,4-Dihydroxy-2-naphthoate + H+ + All-trans-Octaprenyl diphosphate → 2-Demethylmenaquinol 8 + CO2 + Diphosphate  (cytosol)
   Genes: k141_21_232

22. Hydroxybenzoate octaprenyltransferase (HBZOPT), EC 2.5.1.39
   4-Hydroxybenzoate + All-trans-Octaprenyl diphosphate → 3-Octaprenyl-4-hydroxybenzoate + Diphosphate  (cytosol)

23. Octaprenyl-hydroxybenzoate decarboxylase (OPHBDC), EC 4.1.1.98
   3-Octaprenyl-4-hydroxybenzoate + H+ → 2-Octaprenylphenol + CO2  (cytosol)

24. 2-Octaprenylphenol hydroxylase (OPHHX)
   2-Octaprenylphenol + 0.5 O2 → 2-Octaprenyl-6-hydroxyphenol  (cytosol)
   Genes: k141_9_42

25. Undecaprenyl diphosphate synthase (UDCPDPS), EC 2.5.1.31
   Farnesyl diphosphate + 8 Isopentenyl diphosphate + H+ → 8 Diphosphate + Undecaprenyl diphosphate  (cytosol)
   Genes: k141_25_193 or (k141_25_193 and k141_25_49)

26. 1-hydroxy-2-methyl-2-(E)-butenyl 4-diphosphate reductase (ipdp) (IPDPS), EC 1.17.1.2
   1-hydroxy-2-methyl-2-(E)-butenyl 4-diphosphate + H+ + NADH → H2O + Isopentenyl diphosphate + NAD+  (cytosol)
   Genes: k141_25_109 or k141_26_94

27. Thiazole phosphate synthesis (THZPSN)
   ATP + L-Cysteine + 1-deoxy-D-xylulose 5-phosphate + L-Tyrosine → 4-Hydroxy-benzyl alcohol + 4-Methyl-5-(2-phosphoethyl)-thiazole + L-Alanine + AMP + CO2 + H2O + H+ + Diphosphate  (cytosol)
   Genes: k141_26_50 or k141_9_7 or k141_9_8 or (k141_26_50 and k141_9_8) or (k141_26_50 and k141_9_7 and k141_9_9)

28. Thiamine-phosphate diphosphorylase (TMPPP), EC 2.5.1.3
   2-Methyl-4-amino-5-hydroxymethylpyrimidine diphosphate + 4-Methyl-5-(2-phosphoethyl)-thiazole + H+ → Diphosphate + Thiamin monophosphate  (cytosol)
   Genes: k141_25_185 or k141_27_230

29. Thiamine-phosphate kinase (TMPK), EC 2.7.4.16
   ATP + Thiamin monophosphate → ADP + Thiamine diphosphate  (cytosol)

30. Thiamin pyrophosphatase (TDP), EC 3.6.1.-, 3.6.1.15
   H2O + Thiamine diphosphate → H+ + Phosphate + Thiamin monophosphate  (cytosol)
   Genes: k141_21_72

31. Alanine transaminase (ALATA_L2)
   L-Alanine + Pyridoxal 5'-phosphate → Pyridoxamine 5'-phosphate + Pyruvate  (cytosol)
   Genes: k141_27_91

32. Hypothetical enyme (HYPOE), EC 3.1.3.74
   H2O + Pyridoxamine 5'-phosphate → Phosphate + Pyridoxamine  (cytosol)

33. Pyridoxamine kinase (PYDAMK), EC 2.7.1.35
   ATP + Pyridoxamine → ADP + H+ + Pyridoxamine 5'-phosphate  (cytosol)
   Genes: k141_26_174

34. Glutamyl-tRNA synthetase (GLUTRS), EC 6.1.1.17, 6.1.1.24
   ATP + L-Glutamate + TRNA (Glu) → AMP + L-Glutamyl-tRNA(Glu) + Diphosphate  (cytosol)
   Genes: k141_21_22

35. Glutamyl-tRNA reductase (GLUTRR), EC 1.2.1.70
   L-Glutamyl-tRNA(Glu) + H+ + NADPH → L-Glutamate 1-semialdehyde + NADP+ + TRNA (Glu)  (cytosol)

36. GSEALD
   L-Glutamate 1-semialdehyde + H2O + NADP+ → L-Glutamate + 2 H+ + NADPH  (cytosol)

37. Pyridoxal 5-phosphate synthase (PYDXS), EC 4.3.3.6
   Glyceraldehyde 3-phosphate + L-Glutamine + D-Ribulose 5-phosphate ⇌ L-Glutamate + 3 H2O + H+ + Phosphate + Pyridoxal 5'-phosphate  (cytosol)
   Genes: k141_29_70 or (k141_29_70 and k141_29_71)

38. D-alanine transaminase (ALATA_D2)
   D-Alanine + Pyridoxal 5'-phosphate → Pyridoxamine 5'-phosphate + Pyruvate  (cytosol)
   Genes: k141_27_91

39. 4-amino-2-methyl-5-phosphomethylpyrimidine synthetase (AMPMS2)
   5-amino-1-(5-phospho-D-ribosyl)imidazole + H2O + NAD+ → 4-Amino-2-methyl-5-phosphomethylpyrimidine + 2 Formate + 3 H+ + NADH  (cytosol)
   Genes: k141_27_230

40. Phosphomethylpyrimidine kinase (PMPK), EC 2.7.4.7
   4-Amino-2-methyl-5-phosphomethylpyrimidine + ATP → 2-Methyl-4-amino-5-hydroxymethylpyrimidine diphosphate + ADP  (cytosol)
   Genes: k141_25_185 or k141_26_174

41. 5-amino-6-(5-phosphoribosylamino)uracil reductase (APRAUR), EC 1.1.1.193
   5-Amino-6-(5'-phosphoribosylamino)uracil + H+ + NADPH → 5-Amino-6-(5'-phosphoribitylamino)uracil + NADP+  (cytosol)
   Genes: k141_21_273

42. Pyrimidine phosphatase (PMDPHT), EC 3.1.3.-, 3.1.3.104
   5-Amino-6-(5'-phosphoribitylamino)uracil + H2O → 4-(1-D-Ribitylamino)-5-aminouracil + Phosphate  (cytosol)
   Genes: k141_25_21

43. Riboflavin synthase (RBFSa), EC 2.5.1.78, 2.5.1.9
   4-(1-D-Ribitylamino)-5-aminouracil + 3,4-dihydroxy-2-butanone 4-phosphate → 6,7-Dimethyl-8-(1-D-ribityl)lumazine + 2 H2O + Phosphate  (cytosol)

44. Riboflavin synthase (RBFSb), EC 2.5.1.9
   2 6,7-Dimethyl-8-(1-D-ribityl)lumazine → 4-(1-D-Ribitylamino)-5-aminouracil + Riboflavin C17H20N4O6  (cytosol)

45. Riboflavin kinase (RBFK), EC 2.7.1.26
   ATP + Riboflavin C17H20N4O6 → ADP + FMN C17H19N4O9P + H+  (cytosol)
   Genes: k141_21_206

46. FMN adenylyltransferase (FMNAT), EC 2.7.7.2
   ATP + FMN C17H19N4O9P + H+ → FAD + Diphosphate  (cytosol)
   Genes: k141_21_206

47. FMN reductase (FMNRx), EC 1.5.1.-, 1.5.1.36, 1.5.1.39, 1.5.1.41, 1.5.1.42
   FMN C17H19N4O9P + H+ + NADH → Reduced FMN + NAD+  (cytosol)

48. 3,4-Dihydroxy-2-butanone-4-phosphate synthase (DB4PS), EC 4.1.99.12
   D-Ribulose 5-phosphate → 3,4-dihydroxy-2-butanone 4-phosphate + Formate  (cytosol)

49. Erythrose 4-phosphate dehydrogenase (E4PD), EC 1.2.1.72
   D-Erythrose 4-phosphate + H2O + NAD+ ⇌ 4-Phospho-D-erythronate + 2 H+ + NADH  (cytosol)
   Genes: k141_25_107

50. Erythronate 4-phosphate (4per) dehydrogenase (PERD), EC 1.1.1.290
   4-Phospho-D-erythronate + NAD+ ⇌ H+ + NADH + 2-Oxo-3-hydroxy-4-phosphobutanoate  (cytosol)
   Genes: k141_21_158 or k141_25_139

51. R01195 (FPRA)
   Reduced ferredoxin + H+ + NADP+ → Oxidized ferredoxin + NADPH  (cytosol)
   Genes: k141_7_53

52. GDP diphosphokinase (GDPDPK), EC 2.7.6.5
   ATP + GDP → AMP + H+ + Guanosine 3',5'-bis(diphosphate)  (cytosol)
   Genes: k141_25_35 or k141_25_65

53. Guanosine-3',5'-bis(diphosphate) 3'-diphosphatase (PPGPPDP), EC 3.1.7.2
   H2O + Guanosine 3',5'-bis(diphosphate) → GDP + Diphosphate  (cytosol)
   Genes: k141_25_35 or k141_25_65

54. Glutathione oxidoreductase (GTHOr), EC 1.8.1.7
   Oxidized glutathione + H+ + NADPH ⇌ 2 Reduced glutathione + NADP+  (cytosol)

55. Glutathione hydralase (periplasmic) (GTHRDHpp), EC 3.4.19.13
   Reduced glutathione + H2O → Cys Gly + L-Glutamate  (periplasm)

56. GTP cyclohydrolase I (GTPCI), EC 3.5.4.16
   GTP + H2O → 2-Amino-4-hydroxy-6-(erythro-1,2,3-trihydroxypropyl)dihydropteridine triphosphate + Formate + H+  (cytosol)
   Genes: k141_21_265

57. Dihydroneopterin triphosphate pyrophosphatase (DNTPPA), EC 3.6.1.67
   2-Amino-4-hydroxy-6-(erythro-1,2,3-trihydroxypropyl)dihydropteridine triphosphate + H2O → Dihydroneopterin monophosphate + H+ + Diphosphate  (cytosol)
   Genes: k141_23_22 or k141_26_309 or k141_6_3

58. Dihydroneopterin monophosphate dephosphorylase (DNMPPA), EC 3.6.1.-
   Dihydroneopterin monophosphate + H2O → Dihydroneopterin + Phosphate  (cytosol)
   Genes: k141_20_28 or k141_23_22 or k141_26_309 or k141_6_3

59. Dihydroneopterin aldolase reversible (DHNPA2r), EC 4.1.2.25
   Dihydroneopterin ⇌ 6-hydroxymethyl dihydropterin + Glycolaldehyde  (cytosol)
   Genes: k141_21_267

60. 6-hydroxymethyl-dihydropterin pyrophosphokinase (HPPK2), EC 2.7.6.3
   6-hydroxymethyl dihydropterin + ATP → 6-hydroxymethyl-dihydropterin pyrophosphate + AMP + H+  (cytosol)
   Genes: k141_21_266 or k141_21_267

61. GTP diphosphokinase (GTPDPK), EC 2.7.6.5
   ATP + GTP → AMP + Guanosine 3'-diphosphate 5'-triphosphate + H+  (cytosol)
   Genes: k141_25_35 or k141_25_65

62. Guanosine 3'-diphosphate 5'-triphosphate 3'-diphosphatase (GDPTPDP), EC 3.1.7.2
   Guanosine 3'-diphosphate 5'-triphosphate + H2O → GTP + Diphosphate  (cytosol)
   Genes: k141_25_35

63. Guanosine-5'-triphosphate,3'-diphosphate diphosphatase (GTPDPDP), EC 3.6.1.11, 3.6.1.40
   Guanosine 3'-diphosphate 5'-triphosphate + H2O → H+ + Phosphate + Guanosine 3',5'-bis(diphosphate)  (cytosol)
   Genes: k141_10_9 or k141_26_121

64. Hydroxyethylthiazole kinase (HETZK), EC 2.7.1.50
   4-Methyl-5-(2-hydroxyethyl)-thiazole + ATP → 4-Methyl-5-(2-phosphoethyl)-thiazole + ADP + H+  (cytosol)
   Genes: k141_25_183

65. Hydroxymethylpyrimidine kinase (ATP) (HMPK1), EC 2.7.1.49
   4-Amino-5-hydroxymethyl-2-methylpyrimidine + ATP → 4-Amino-2-methyl-5-phosphomethylpyrimidine + ADP + H+  (cytosol)
   Genes: k141_25_185

66. Lipoyl-adenylate protein ligase (LIPAMPL)
   Lipoyl-AMP → AMP + Lipoate (protein bound)  (cytosol)
   Genes: k141_3_13

67. L threonine kinase (LTHRK), EC 2.7.1.177
   ATP + L-Threonine → ADP + H+ + L-Threonine O-3-phosphate  (cytosol)
   Genes: k141_7_37

68. NAD diphosphatase (NADDP), EC 3.6.1.22, 3.6.1.9
   H2O + NAD+ → AMP + 2 H+ + NMN  (cytosol)
   Genes: k141_27_30 or k141_3_7

69. Nicotinamide-nucleotide adenylyltransferase (NMNAT), EC 2.7.7.1, 2.7.7.18
   ATP + H+ + NMN → NAD+ + Diphosphate  (cytosol)
   Genes: k141_27_94

70. NAD kinase (NADK), EC 2.7.1.23
   ATP + NAD+ → ADP + H+ + NADP+  (cytosol)
   Genes: k141_27_70

71. NAD synthase (nh3) (NADS1), EC 6.3.1.5, 6.3.5.1
   ATP + Deamino-NAD+ + Ammonium → AMP + H+ + NAD+ + Diphosphate  (cytosol)
   Genes: k141_25_19

72. Nicotinamidase (NNAM), EC 3.5.1.19
   H2O + Nicotinamide → Nicotinate + Ammonium  (cytosol)
   Genes: k141_27_175

73. Nicotinic acid mononucleotide pyrophosphorylase (NAMNPP), EC 6.3.4.21
   ATP + H2O + Nicotinate + 5-Phospho-alpha-D-ribose 1-diphosphate → ADP + Nicotinate D-ribonucleotide + Phosphate + Diphosphate  (cytosol)
   Genes: k141_21_74

74. Naphthoate synthase (NPHS), EC 4.1.3.36
   O-Succinylbenzoyl-CoA → CoA + 1,4-Dihydroxy-2-naphthoate  (cytosol)

75. PDBL_3
   Dihydroxyacetone phosphate + L-Glutamine + D-Ribulose 5-phosphate → L-Glutamate + 3 H2O + H+ + Phosphate + Pyridoxal 5'-phosphate  (cytosol)
   Genes: k141_29_70 and k141_29_71

76. PDBL_4
   Dihydroxyacetone phosphate + L-Glutamine + Alpha-D-Ribose 5-phosphate → L-Glutamate + 3 H2O + H+ + Phosphate + Pyridoxal 5'-phosphate  (cytosol)
   Genes: k141_29_70 and k141_29_71

77. Porphobilinogen synthase (PPBNGS), EC 4.2.1.24
   2 5-Amino-4-oxopentanoate → 2 H2O + H+ + Porphobilinogen  (cytosol)

78. Pyridoxine kinase (PYDXNK), EC 2.7.1.35
   ATP + Pyridoxine → ADP + H+ + Pyridoxine 5'-phosphate  (cytosol)
   Genes: k141_26_174

79. Pyridoxine 5'-phosphate oxidase (anaerboic (PDX5PO2)
   NAD+ + Pyridoxine 5'-phosphate → H+ + NADH + Pyridoxal 5'-phosphate  (cytosol)

80. Tyrosine lyase (TYRL), EC 4.1.99.19
   S-Adenosyl-L-methionine + NADPH + L-Tyrosine → P-Cresol + 5'-Deoxyadenosine + Dehydroglycine + H+ + L-Methionine + NADP+  (cytosol)
   Genes: k141_9_7

81. 5'-deoxyadenosine nuclosidase (5DOAN)
   5'-Deoxyadenosine + H2O → 5'-deoxyribose + Adenine  (cytosol)

82. Uroporphyrinogen-III synthase (UPP3S), EC 4.2.1.75
   Hydroxymethylbilane → H2O + Uroporphyrinogen III  (cytosol)

83. Uroporphyrinogen decarboxylase (uroporphyrinogen III) (UPPDC1), EC 4.1.1.37
   4 H+ + Uroporphyrinogen III → 4 CO2 + Coproporphyrinogen III  (cytosol)

84. Coproporphyrinogen oxidase (O2 required) (CPPPGO), EC 1.3.3.3
   Coproporphyrinogen III + 2 H+ + O2 → 2 CO2 + 2 H2O + Protoporphyrinogen IX  (cytosol)
   Genes: k141_26_13

85. Protoporphyrinogen oxidase (aerobic) (PPPGO), EC 1.3.3.4
   1.5 O2 + Protoporphyrinogen IX → 3 H2O + Protoporphyrin  (cytosol)

86. Ferrochelatase (FCLT), EC 4.99.1.1
   Fe2+ + Protoporphyrin → 2 H+ + Protoheme  (cytosol)

87. Oxygen Independent coproporphyrinogen-III oxidase (CPPPGO2), EC 1.3.98.3, 1.3.99.22
   2 S-Adenosyl-L-methionine + Coproporphyrinogen III → 2 CO2 + 2 5'-Deoxyadenosine + 2 L-Methionine + Protoporphyrinogen IX  (cytosol)
   Genes: k141_26_13

88. Aspartate 1-decarboxylase (ASP1DC), EC 4.1.1.11, 4.1.1.15
   L-Aspartate + H+ → Beta-Alanine + CO2  (cytosol)

89. Pantothenate synthase (PANTS), EC 6.3.2.1
   Beta-Alanine + ATP + (R)-Pantoate → AMP + H+ + (R)-Pantothenate + Diphosphate  (cytosol)
   Genes: k141_27_134

90. Pantothenate kinase (PNTK), EC 2.7.1.33
   ATP + (R)-Pantothenate → D-4'-Phosphopantothenate + ADP + H+  (cytosol)
   Genes: k141_26_319

91. Phosphopantothenate-cysteine ligase (PPNCL2), EC 6.3.2.5
   D-4'-Phosphopantothenate + CTP + L-Cysteine → N-((R)-4-Phosphopantothenoyl)-L-cysteine + CMP + H+ + Diphosphate  (cytosol)
   Genes: k141_26_318

92. Phosphopantothenoylcysteine decarboxylase (PPCDC), EC 4.1.1.36
   N-((R)-4-Phosphopantothenoyl)-L-cysteine + H+ → CO2 + Pantetheine 4'-phosphate  (cytosol)
   Genes: k141_26_318

93. Pantetheine-phosphate adenylyltransferase (PTPATi), EC 2.7.7.3
   ATP + H+ + Pantetheine 4'-phosphate → Dephospho-CoA + Diphosphate  (cytosol)
   Genes: k141_21_68 or k141_26_93

94. Dephospho-CoA kinase (DPCOAK), EC 2.7.1.24
   ATP + Dephospho-CoA → ADP + CoA + H+  (cytosol)
   Genes: k141_26_93

95. 3-methyl-2-oxobutanoate hydroxymethyltransferase (MOHMT), EC 2.1.2.11
   3-Methyl-2-oxobutanoate + H2O + 5,10-Methylenetetrahydrofolate → 2-Dehydropantoate + 5,6,7,8-Tetrahydrofolate  (cytosol)

96. 2-dehydropantoate 2-reductase (DPR), EC 1.1.1.169
   2-Dehydropantoate + H+ + NADPH → NADP+ + (R)-Pantoate  (cytosol)
   Genes: k141_26_293 or k141_7_74 or k141_7_75

97. 4-Hydroxy-L-threonine kinase (4HTHRK), EC 2.7.1
   4-Hydroxy-L-threonine + ATP → ADP + H+ + O-Phospho-4-hydroxy-L-threonine  (cytosol)

98. 4-Hydroxy-L-threonine synthase (4HTHRS), EC 4.2.3.1
   H2O + O-Phospho-4-hydroxy-L-threonine → 4-Hydroxy-L-threonine + Phosphate  (cytosol)
   Genes: k141_27_90